# Phosphatidylethanolamine Biosynthesis PE(20:0/PGF1alpha) (SMP0127369, PW128988)

Organism: Homo sapiens
Category: Metabolite Pathway / Metabolic

## Reactions among these elements
1. Ethanolamine + Adenosine triphosphate => O-Phosphoethanolamine + Adenosine diphosphate + Hydrogen Ion; catalyst: Choline/ethanolamine kinase (CHKA)
2. Cytidine triphosphate + O-Phosphoethanolamine => Pyrophosphate + CDP-ethanolamine; catalyst: Ethanolamine-phosphate cytidylyltransferase (PCYT2)

## Proteins
Choline/ethanolamine kinase (CHKB, Q9Y259); Ethanolamine-phosphate cytidylyltransferase (PCYT2, Q99447); PhosphatidylSerine SYnthase; Choline/EthanolaminePhosphoTransferase

## Genes in the diagram
CHKA, PTDSS1, PISD, CEPT1

## Metabolites
Adenosine diphosphate; Adenosine triphosphate; Carbon dioxide; CDP-ethanolamine; Choline; Cytidine monophosphate; Cytidine triphosphate; Ethanolamine; Hydrogen Ion; L-Serine; O-Phosphoethanolamine; Phosphatidylcholine; Pyrophosphate

## Summary
Phosphatidylethanolamines (PE) are a class of phospholipids that incorporate a phosphoric acid headgroup into a diacylglycerol backbone. They are the second most abundant phospholipid in eukaryotic cell membranes, and contrary to phosphatidylcholine, it is concentrated with phosphatidylserine in the cell membrane's inner leaflet. In Homo sapiens, there exist two phosphatidylethanolamine biosynthesis pathways. In the visualization, all enzymes that are dark green in colour are membrane-localized. The first pathway synthesizes phosphatidylethanolamine from ethanolamine via the Kennedy pathway. First, the cytosol-localized enzyme choline/ethanolamine kinase catalyzes the conversion of choline into phosphocholine. Second, choline-phosphate cytidylyltransferase, localized to the endoplasmic reticulum membrane, catalyzes the conversion of phosphocholine to CDP-choline. Last, choline/ethanolaminephosphotransferase catalyzes phosphatidylcholine biosynthesis from CDP-choline. It requires either magnesium or manganese ions as cofactors. Phosphatidylethanolamine is also synthesized from phosphatidylserine at the mitochondrial inner membrane by phosphatidylserine decarboxylase. Phosphatidylserine, itself, is synthesized using a base-exchange reaction with phosphatidylcholine. This reaction is catalyzed by phosphatidylserine synthase which is located in the endoplasmic reticulum membrane.

## References
PMID 22791820, PMID 10893425, PMID 19915674, PMID 1618328, PMID 16554811, PMID 15489334, PMID 9083101, PMID 14702039